One subsystem of AGORA2 Staphylococcus epidermidis NIHLM070, a genome-scale metabolic model of Staphylococcus epidermidis NIHLM070, version 2.01: 7 reactions and 4 genes.

- 2-trans,6-trans,10-trans-geranylgeranyl diphosphate(3-) + Isopentenyl diphosphate -> all-trans-Pentaprenyl diphosphate + Diphosphate in the cytosol. geranylgeranyltranstransferase (EC 2.5.1.81), encoded by Staphylococcus_epidermidis_NIHLM070__.RAST.CDS.772 or Staphylococcus_epidermidis_NIHLM070__.RAST.CDS.774. MetaNetX MNXR71442.
- Isopentenyl diphosphate + all-trans-Pentaprenyl diphosphate -> all-trans-Hexaprenyl diphosphate + Diphosphate in the cytosol. trans-pentaprenyltranstransferase (EC 2.5.1.90), encoded by Staphylococcus_epidermidis_NIHLM070__.RAST.CDS.772 or Staphylococcus_epidermidis_NIHLM070__.RAST.CDS.774. MetaNetX MNXR74519.
- all-trans-Hexaprenyl diphosphate + Isopentenyl diphosphate -> all-trans-Heptaprenyl diphosphate + Diphosphate in the cytosol. trans-hexaprenyltranstransferase (EC 2.5.1.30), encoded by Staphylococcus_epidermidis_NIHLM070__.RAST.CDS.772 and Staphylococcus_epidermidis_NIHLM070__.RAST.CDS.774. MetaNetX MNXR69238.
- all-trans-Heptaprenyl diphosphate + Isopentenyl diphosphate -> all-trans-Octaprenyl diphosphate + Diphosphate in the cytosol. all-trans-Heptaprenyltransferase (EC 2.5.1.90), no gene assigned. MetaNetX MNXR74518.
- 2-C-methyl-D-erythritol 4-phosphate + CTP + proton -> 4-(cytidine 5-diphospho)-2-C-methyl-D-erythritol + Diphosphate in the cytosol. 2-C-methyl-D-erythritol 4-phosphate cytidylyltransferase (EC 2.7.7.60), encoded by Staphylococcus_epidermidis_NIHLM070__.RAST.CDS.2322. MetaNetX MNXR69431.
- 4-(cytidine 5-diphospho)-2-C-methyl-D-erythritol + ATP -> 2-phospho-4-(cytidine 5-diphospho)-2-C-methyl-D-erythritol + ADP + proton in the cytosol. 4-(cytidine 5-diphospho)-2-C-methyl-D-erythritol kinase (EC 2.7.1.148), encoded by Staphylococcus_epidermidis_NIHLM070__.RAST.CDS.1458. MetaNetX MNXR1102.
- Farnesyl diphosphate + 4 Isopentenyl diphosphate -> all-trans-Heptaprenyl diphosphate + 4 Diphosphate in the cytosol. prenyl transferase (EC 2.5.1.30), no gene assigned.

Genes: Staphylococcus_epidermidis_NIHLM070__.RAST.CDS.1458, Staphylococcus_epidermidis_NIHLM070__.RAST.CDS.772, Staphylococcus_epidermidis_NIHLM070__.RAST.CDS.774, Staphylococcus_epidermidis_NIHLM070__.RAST.CDS.2322

Subsystem: Terpenoid backbone biosynthesis